Parabacteroides distasonis ATCC 8503 (maitevs/proyecto_redes): Respiration
Organism: Parabacteroides distasonis ATCC 8503
3 reactions.
The model file names no subsystems; reactions are grouped by the subsystem or pathway that their identifiers have in BiGG, VMH, KEGG or MetaCyc, so a group may be only a fragment of its pathway.

- ADP [cytosol] + 4 H+ [periplasm] + phosphate [cytosol] → ATP-energy [cytosol] + H2O [cytosol] + 3 H+ [cytosol]. ATP synthase (four protons for one ATP), periplasmatic, no gene assigned.
- 2 H+ [periplasm] + 3 Menaquinol 8 [cytosol] + Nitrite [periplasm] → 2 H2O [periplasm] + 3 Menaquinone 8 [cytosol] + Ammonium [periplasm]. Ammonia-forming cytochrome c nitrite reductase, periplasmic (Menaquinol), periplasmatic, no gene assigned.
- 2 H+ [periplasm] + Nitrite [periplasm] + 3 Ubiquinol-8 [cytosol] → 2 H2O [periplasm] + Ammonium [periplasm] + 3 Ubiquinone-8 [cytosol]. Ammonia-forming cytochrome c nitrite reductase, periplasmic (Ubiquinol), periplasmatic, no gene assigned.